# Citrate cycle (TCA cycle) - Fusobacterium vincentii 3_1_27
KEGG pathway fnt00020
Organism: Fusobacterium vincentii 3_1_27 (Prokaryotes > Bacteria > Fusobacteriota > Fusobacterium)
The steps and any description are KEGG's general ones. This genome's genes are matched to them by orthology.
Only part of this genome's gene assignments is listed here.
Class: Metabolism > Carbohydrate metabolism

The citrate cycle (TCA cycle, Krebs cycle) is an important aerobic pathway for the final steps of the oxidation of carbohydrates and fatty acids. The cycle starts with acetyl-CoA, the activated form of acetate, derived from glycolysis and pyruvate oxidation for carbohydrates and from beta oxidation of fatty acids. The two-carbon acetyl group in acetyl-CoA is transferred to the four-carbon compound of oxaloacetate to form the six-carbon compound of citrate. In a series of reactions two carbons in citrate are oxidized to CO2 and the reaction pathway supplies NADH for use in the oxidative phosphorylation and other metabolic processes. The pathway also supplies important precursor metabolites including 2-oxoglutarate. At the end of the cycle the remaining four-carbon part is transformed back to oxaloacetate. According to the genome sequence data, many organisms seem to lack genes for the full cycle, but contain genes for specific segments.

Reactions:
- Pyruvate <=> Acetyl-CoA. 2 Reduced ferredoxin + Acetyl-CoA + CO2 + 2 H+ <=> 2 Oxidized ferredoxin + Pyruvate + CoA (R01196, EC 1.2.7.1). Catalysed by pyruvate-ferredoxin/flavodoxin oxidoreductase: HMPREF0405_00622, HMPREF0405_01951.
- Oxaloacetate => Phosphoenolpyruvate. ATP + Oxaloacetate <=> ADP + Phosphoenolpyruvate + CO2 (R00341, EC 4.1.1.49). Catalysed by phosphoenolpyruvate carboxykinase (ATP): HMPREF0405_00672.

Modules complete in this genome:
- Gluconeogenesis, oxaloacetate => fructose-6P (M00003)
- Pyruvate oxidation, pyruvate => acetyl-CoA (M00307)
